A KEGG organism pathway
Organism: Lysinibacillus fusiformis (Prokaryotes > Bacteria > Bacilli > Lysinibacillus) (part 1 of 2)
Genes are placed on KEGG's reference pathway by orthology. The organism may not use every step.

## Reaction sequence 1
(1) D-Fructose 6-phosphate + D-Glyceraldehyde 3-phosphate <=> D-Erythrose 4-phosphate + D-Xylulose 5-phosphate (R01067, EC 2.2.1.1). Catalysed by transketolase: HR49_17790.
(2) D-Erythrose 4-phosphate + D-Fructose 6-phosphate <=> Sedoheptulose 7-phosphate + D-Glyceraldehyde 3-phosphate. Sedoheptulose 7-phosphate + D-Glyceraldehyde 3-phosphate <=> D-Erythrose 4-phosphate + D-Fructose 6-phosphate (R08575, EC 2.2.1.2). Catalysed by transaldolase: HR49_21110.
(3) Sedoheptulose 7-phosphate + D-Glyceraldehyde 3-phosphate <=> D-Ribose 5-phosphate + D-Xylulose 5-phosphate (R01641, EC 2.2.1.1). Catalysed by transketolase: HR49_17790.
(4) D-Xylulose 5-phosphate <=> D-Ribulose 5-phosphate. D-Ribulose 5-phosphate <=> D-Xylulose 5-phosphate (R01529, EC 5.1.3.1). Catalysed by ribulose-phosphate 3-epimerase: HR49_18755.
(5) D-Ribulose 5-phosphate <=> D-Ribose 5-phosphate. D-Ribose 5-phosphate <=> D-Ribulose 5-phosphate (R01056, EC 5.3.1.6). Catalysed by ribose 5-phosphate isomerase B: HR49_21015.

## Reaction sequence 2 (genes listed for only part of it)
(1) Oxaloacetate + Propanoyl-CoA <=> 2-Methylcitrate. Reaction R00931. No gene is listed for this step.
(2) 2-Methylcitrate <=> 2-Methyl-trans-aconitate. Reaction R11263. No gene is listed for this step.
(3) 2-Methyl-trans-aconitate <=> (Z)-But-2-ene-1,2,3-tricarboxylate. Reaction R11264. No gene is listed for this step.
Alternative to steps 2-3: 2-Methylcitrate <=> (Z)-But-2-ene-1,2,3-tricarboxylate. 2-Methylcitrate <=> (Z)-But-2-ene-1,2,3-tricarboxylate + H2O (R04424, EC 4.2.1.79). Catalysed by 2-methylcitrate dehydratase: prpD (HR49_11760).
(4) (Z)-But-2-ene-1,2,3-tricarboxylate <=> (2S,3R)-3-Hydroxybutane-1,2,3-tricarboxylate. Reaction R04425. No gene is listed for this step.
(5) (2S,3R)-3-Hydroxybutane-1,2,3-tricarboxylate <=> Succinate. (2S,3R)-3-Hydroxybutane-1,2,3-tricarboxylate <=> Pyruvate + Succinate (R00409, EC 4.1.3.30). Catalysed by isocitrate/methylisocitrate lyase: HR49_23245; methylisocitrate lyase: HR49_11765.
(6) Succinate <=> Fumarate. Quinone + Succinate <=> Hydroquinone + Fumarate (R02164, EC 1.3.5.1). Catalysed by succinate dehydrogenase flavoprotein subunit: sdhA (HR49_06735); succinate dehydrogenase iron-sulfur subunit: sdhB (HR49_06740); succinate dehydrogenase cytochrome b subunit: HR49_06730.
(7) Fumarate <=> (S)-Malate. (S)-Malate <=> Fumarate + H2O (R01082, EC 4.2.1.2). Catalysed by fumarate hydratase, class I: HR49_03790; fumarate hydratase, class II: HR49_14345.
(8) (S)-Malate <=> Oxaloacetate. (S)-Malate + NAD+ <=> Oxaloacetate + NADH + H+ (R00342, EC 1.1.1.37). Catalysed by malate dehydrogenase: HR49_06415, HR49_15565. Alternatively: (S)-Malate + Quinone <=> Oxaloacetate + Hydroquinone (R00361, EC 1.1.5.4). Catalysed by malate dehydrogenase (quinone): HR49_00395.

## Reaction sequence 3
(1) Sulfate <=> Adenylyl sulfate. ATP + Sulfate <=> Diphosphate + Adenylyl sulfate (R00529, EC 2.7.7.4). Catalysed by sulfate adenylyltransferase: sat (HR49_05335).
(2) Adenylyl sulfate <=> 3'-Phosphoadenylyl sulfate. ATP + Adenylyl sulfate <=> ADP + 3'-Phosphoadenylyl sulfate (R00509, EC 2.7.1.25). Catalysed by adenylylsulfate kinase: HR49_05340.
(3) 3'-Phosphoadenylyl sulfate <=> Sulfite. Thioredoxin + 3'-Phosphoadenylyl sulfate <=> Thioredoxin disulfide + Sulfite + Adenosine 3',5'-bisphosphate (R02021, EC 1.8.4.8). Catalysed by phosphoadenosine phosphosulfate reductase: HR49_05325.
(4) Sulfite <=> Hydrogen sulfide. Hydrogen sulfide + 3 NADP+ + 3 H2O <=> Sulfite + 3 NADPH + 3 H+ (R00858, EC 1.8.1.2). Catalysed by sulfite reductase (NADPH) flavoprotein alpha-component: HR49_05295; sulfite reductase (NADPH) hemoprotein beta-component: HR49_05300.

## Reaction sequence 4 (genes listed for only part of it)
(1) CO2 + D-Ribulose 1,5-bisphosphate <=> 3-Phospho-D-glycerate. Reaction R00024. No gene is listed for this step.
(2) 3-Phospho-D-glycerate <=> 3-Phospho-D-glyceroyl phosphate. ATP + 3-Phospho-D-glycerate <=> ADP + 3-Phospho-D-glyceroyl phosphate (R01512, EC 2.7.2.3). Catalysed by phosphoglycerate kinase: pgk (HR49_04655).
(3) 3-Phospho-D-glyceroyl phosphate <=> D-Glyceraldehyde 3-phosphate. D-Glyceraldehyde 3-phosphate + Orthophosphate + NAD+ <=> 3-Phospho-D-glyceroyl phosphate + NADH + H+ (R01061, EC 1.2.1.12, 1.2.1.59). Catalysed by glyceraldehyde 3-phosphate dehydrogenase (phosphorylating): HR49_04650; glyceraldehyde-3-phosphate dehydrogenase (NAD(P)+) (phosphorylating): HR49_06475. Alternatively: D-Glyceraldehyde 3-phosphate + Orthophosphate + NADP+ <=> 3-Phospho-D-glyceroyl phosphate + NADPH + H+ (R01063, EC 1.2.1.59). Catalysed by glyceraldehyde-3-phosphate dehydrogenase (NAD(P)+) (phosphorylating): HR49_06475.
(4) D-Glyceraldehyde 3-phosphate <=> Glycerone phosphate (R01015, EC 5.3.1.1). Catalysed by triosephosphate isomerase (TIM): tpiA (HR49_04660).
(5) D-Glyceraldehyde 3-phosphate + Glycerone phosphate <=> D-Fructose 1,6-bisphosphate. D-Fructose 1,6-bisphosphate <=> Glycerone phosphate + D-Glyceraldehyde 3-phosphate (R01068, EC 4.1.2.13). Catalysed by fructose-bisphosphate aldolase, class II: HR49_21115.
(6) D-Fructose 1,6-bisphosphate <=> D-Fructose 6-phosphate. D-Fructose 1,6-bisphosphate + H2O <=> D-Fructose 6-phosphate + Orthophosphate (R00762, EC 3.1.3.11). Catalysed by fructose-1,6-bisphosphatase II: glpX (HR49_21100).
(7) D-Fructose 6-phosphate + D-Glyceraldehyde 3-phosphate <=> D-Erythrose 4-phosphate + D-Xylulose 5-phosphate. Reaction R01067 (HR49_17790), as in step 1 of reaction sequence 1.
(8) D-Erythrose 4-phosphate + Glycerone phosphate <=> Sedoheptulose 1,7-bisphosphate. Sedoheptulose 1,7-bisphosphate <=> Glycerone phosphate + D-Erythrose 4-phosphate (R01829, EC 4.1.2.13). Catalysed by fructose-bisphosphate aldolase, class II: HR49_21115.
(9) From the product of step 7: D-Erythrose 4-phosphate + D-Fructose 6-phosphate <=> Sedoheptulose 7-phosphate + D-Glyceraldehyde 3-phosphate. Reaction R08575 (HR49_21110), as in step 2 of reaction sequence 1.
(10) From the product of step 8: Sedoheptulose 1,7-bisphosphate <=> Sedoheptulose 7-phosphate. Reaction R01845. No gene is listed for this step.
(11) Sedoheptulose 7-phosphate + D-Glyceraldehyde 3-phosphate <=> D-Ribose 5-phosphate + D-Xylulose 5-phosphate. Reaction R01641 (HR49_17790), as in step 3 of reaction sequence 1.
(12) D-Ribose 5-phosphate <=> D-Ribulose 5-phosphate. Reaction R01056 (HR49_21015), as in step 5 of reaction sequence 1.
(13) From the product of step 11: D-Xylulose 5-phosphate <=> D-Ribulose 5-phosphate. Reaction R01529 (HR49_18755), as in step 4 of reaction sequence 1.
(14) D-Ribulose 5-phosphate <=> D-Ribulose 1,5-bisphosphate. Reaction R01523. No gene is listed for this step.

## Reaction sequence 5 (genes listed for only part of it)
(1) Acetyl-CoA <=> Pyruvate. 2 Reduced ferredoxin + Acetyl-CoA + CO2 + 2 H+ <=> 2 Oxidized ferredoxin + Pyruvate + CoA (R01196, EC 1.2.7.11). Catalysed by 2-oxoglutarate/2-oxoacid ferredoxin oxidoreductase subunit alpha: HR49_18030; 2-oxoglutarate/2-oxoacid ferredoxin oxidoreductase subunit beta: HR49_18025.
(2) Pyruvate <=> Phosphoenolpyruvate. Reaction R00199 or R00206. No gene is listed for this step.
(3) Phosphoenolpyruvate <=> Oxaloacetate. Reaction R00345. No gene is listed for this step.
Alternative to steps 2-3: Pyruvate <=> Oxaloacetate. ATP + Pyruvate + HCO3- <=> ADP + Orthophosphate + Oxaloacetate (R00344, EC 6.4.1.1). Catalysed by pyruvate carboxylase: HR49_19245.
(4) Oxaloacetate <=> (S)-Malate. Reaction R00342 (HR49_06415, HR49_15565), as in step 8 of reaction sequence 2.
(5) (S)-Malate <=> Fumarate. Reaction R01082 (HR49_03790, HR49_14345), as in step 7 of reaction sequence 2.
(6) Fumarate <=> Succinate. Reaction R02164 (sdhA, sdhB, HR49_06730), as in step 6 of reaction sequence 2.
(7) Succinate <=> Succinyl-CoA. ATP + Succinate + CoA <=> ADP + Orthophosphate + Succinyl-CoA (R00405, EC 6.2.1.5). Catalysed by succinyl-CoA synthetase alpha subunit: HR49_18580; succinyl-CoA synthetase beta subunit: sucC (HR49_18585).
(8) Succinyl-CoA <=> 2-Oxoglutarate. 2 Reduced ferredoxin + Succinyl-CoA + CO2 + 2 H+ <=> 2 Oxidized ferredoxin + 2-Oxoglutarate + CoA (R01197, EC 1.2.7.11, 1.2.7.3). Catalysed by 2-oxoglutarate/2-oxoacid ferredoxin oxidoreductase subunit alpha: HR49_18030; 2-oxoglutarate/2-oxoacid ferredoxin oxidoreductase subunit beta: HR49_18025.
(9) 2-Oxoglutarate <=> Isocitrate. Isocitrate + NADP+ <=> 2-Oxoglutarate + CO2 + NADPH + H+ (R00267, EC 1.1.1.42). Catalysed by isocitrate dehydrogenase: HR49_06410.
(10) Isocitrate <=> cis-Aconitate. Isocitrate <=> cis-Aconitate + H2O (R01900, EC 4.2.1.3). Catalysed by aconitate hydratase: HR49_11305.
(11) cis-Aconitate <=> Citrate. Citrate <=> cis-Aconitate + H2O (R01325, EC 4.2.1.3). Catalysed by aconitate hydratase: HR49_11305.
(12) Citrate <=> (3S)-Citryl-CoA. Reaction R01322. No gene is listed for this step.
(13) (3S)-Citryl-CoA <=> Oxaloacetate + Acetyl-CoA. Reaction R00354. No gene is listed for this step.

## Reaction sequence 6 (genes listed for only part of it)
(1) beta-D-Glucose 6-phosphate <=> D-Glucono-1,5-lactone 6-phosphate. Reaction R02736 or R10907. No gene is listed for this step.
(2) D-Glucono-1,5-lactone 6-phosphate <=> 6-Phospho-D-gluconate. Reaction R02035. No gene is listed for this step.
(3) 6-Phospho-D-gluconate <=> D-Ribulose 5-phosphate. 6-Phospho-D-gluconate + NADP+ <=> D-Ribulose 5-phosphate + CO2 + NADPH + H+ (R01528, EC 1.1.1.44). Catalysed by 6-phosphogluconate dehydrogenase: HR49_00350. Alternatively: 6-Phospho-D-gluconate + NAD+ <=> D-Ribulose 5-phosphate + CO2 + NADH + H+ (R10221, EC 1.1.1.343). Catalysed by 6-phosphogluconate dehydrogenase: HR49_00350.
(4) D-Ribulose 5-phosphate <=> D-Xylulose 5-phosphate. Reaction R01529 (HR49_18755), as in step 4 of reaction sequence 1.
(5) From the product of step 3: D-Ribulose 5-phosphate <=> D-Ribose 5-phosphate. Reaction R01056 (HR49_21015), as in step 5 of reaction sequence 1.
(6) D-Ribose 5-phosphate + D-Xylulose 5-phosphate <=> Sedoheptulose 7-phosphate + D-Glyceraldehyde 3-phosphate. Reaction R01641 (HR49_17790), as in step 3 of reaction sequence 1.
(7) Sedoheptulose 7-phosphate + D-Glyceraldehyde 3-phosphate <=> D-Erythrose 4-phosphate + D-Fructose 6-phosphate. Reaction R08575 (HR49_21110), as in step 2 of reaction sequence 1.
(8) D-Erythrose 4-phosphate + D-Xylulose 5-phosphate <=> D-Fructose 6-phosphate + D-Glyceraldehyde 3-phosphate. Reaction R01067 (HR49_17790), as in step 1 of reaction sequence 1.
(9) D-Fructose 6-phosphate <=> alpha-D-Glucose 6-phosphate. Reaction R13199. No gene is listed for this step.
(10) alpha-D-Glucose 6-phosphate <=> beta-D-Glucose 6-phosphate. Reaction R02739. No gene is listed for this step.

## Reaction sequence 7 (genes listed for only part of it)
(1) Thiosulfate <=> Tetrathionate. 2 Thiosulfate + Decylubiquinone <=> Tetrathionate + Decylubiquinol (R07177, EC 1.8.5.2). Catalysed by thiosulfate dehydrogenase (quinone) large subunit: HR49_18250. Alternatively: 2 Thiosulfate + 2 Ferricytochrome c <=> Tetrathionate + 2 Ferrocytochrome c (R00029, EC 1.8.2.2). Catalysed by thiosulfate dehydrogenase: HR49_02175.
(2) Tetrathionate <=> Sulfur + Thiosulfate + Sulfate. Reaction R13400. No gene is listed for this step.

## Further reactions
Acetyl-CoA <=> Malonyl-CoA. ATP + Acetyl-CoA + HCO3- <=> ADP + Orthophosphate + Malonyl-CoA (R00742, EC 6.4.1.2). Catalysed by acetyl-CoA carboxylase, biotin carboxylase subunit: HR49_08885, HR49_21575; acetyl-CoA carboxylase carboxyl transferase subunit alpha: HR49_06380, HR49_12045; acetyl-CoA carboxylase carboxyl transferase subunit beta: HR49_06375, HR49_12050; acetyl-CoA carboxylase biotin carboxyl carrier protein: HR49_08880, HR49_21570.
Propenoyl-CoA <=> Propanoyl-CoA. Propanoyl-CoA + NADP+ <=> Propenoyl-CoA + NADPH + H+ (R00919, EC 1.3.1.-). Catalysed by acrylyl-CoA reductase (NADPH): HR49_17165.
Propanoyl-CoA <=> (S)-Methylmalonyl-CoA. ATP + Propanoyl-CoA + HCO3- <=> ADP + Orthophosphate + (S)-Methylmalonyl-CoA (R01859, EC 6.4.1.3). Catalysed by propionyl-CoA carboxylase beta subunit: HR49_09050.
(S)-Methylmalonyl-CoA <=> (R)-Methylmalonyl-CoA. (R)-Methylmalonyl-CoA <=> (S)-Methylmalonyl-CoA (R02765, EC 5.1.99.1). Catalysed by methylmalonyl-CoA/ethylmalonyl-CoA epimerase: HR49_09045.
(R)-Methylmalonyl-CoA <=> Succinyl-CoA (R00833, EC 5.4.99.2). Catalysed by methylmalonyl-CoA mutase: HR49_09020, HR49_09025.
Crotonoyl-CoA <=> (S)-3-Hydroxybutanoyl-CoA. (S)-3-Hydroxybutanoyl-CoA <=> Crotonoyl-CoA + H2O (R03026, EC 4.2.1.17). Catalysed by enoyl-CoA hydratase: HR49_06690, HR49_11775.
(S)-3-Hydroxybutanoyl-CoA <=> Acetoacetyl-CoA. (S)-3-Hydroxybutanoyl-CoA + NAD+ <=> Acetoacetyl-CoA + NADH + H+ (R01975, EC 1.1.1.35). Catalysed by 3-hydroxyacyl-CoA dehydrogenase: HR49_04950; 3-hydroxyacyl-CoA dehydrogenase: HR49_05035.
Acetoacetyl-CoA <=> Acetyl-CoA. 2 Acetyl-CoA <=> CoA + Acetoacetyl-CoA (R00238, EC 2.3.1.16, 2.3.1.9). Catalysed by acetyl-CoA C-acetyltransferase: HR49_17735, HR49_21165; acetyl-CoA acyltransferase: HR49_05040, HR49_16605.
Catechol <=> 2-Hydroxymuconate semialdehyde. Catechol + Oxygen <=> 2-Hydroxymuconate semialdehyde (R00816, EC 1.13.11.2). Catalysed by catechol 2,3-dioxygenase: HR49_04155.
2-Hydroxymuconate <=> gamma-Oxalocrotonate (R03966, EC 5.3.2.6). Catalysed by 4-oxalocrotonate tautomerase: HR49_21245.
4-Methylcatechol <=> 2-Hydroxy-5-methyl-cis,cis-muconic semialdehyde. 4-Methylcatechol + Oxygen <=> 2-Hydroxy-5-methyl-cis,cis-muconic semialdehyde (R05295, EC 1.13.11.2). Catalysed by catechol 2,3-dioxygenase: HR49_04155.
2-Hydroxy-5-methyl-cis,cis-muconate <=> 2-Oxo-5-methyl-cis-muconate (R05389, EC 5.3.2.6). Catalysed by 4-oxalocrotonate tautomerase: HR49_21245.
(R)-3-Hydroxybutanoyl-CoA <=> Crotonoyl-CoA. (R)-3-Hydroxybutanoyl-CoA <=> Crotonoyl-CoA + H2O (R03027, EC 4.2.1.55). Catalysed by 3-hydroxybutyryl-CoA dehydratase: HR49_06420, HR49_12285.
(2S)-Ethylmalonyl-CoA <=> (2R)-Ethylmalonyl-CoA (R09979, EC 5.1.99.1). Catalysed by methylmalonyl-CoA/ethylmalonyl-CoA epimerase: HR49_09045.
Oxaloacetate + Acetyl-CoA <=> Citrate. Citrate + CoA <=> Acetyl-CoA + H2O + Oxaloacetate (R00351, EC 2.3.3.1). Catalysed by citrate synthase: HR49_06405, HR49_11755.
Isocitrate <=> Oxalosuccinate. Isocitrate + NADP+ <=> Oxalosuccinate + NADPH + H+ (R01899, EC 1.1.1.42). Catalysed by isocitrate dehydrogenase: HR49_06410.
Oxalosuccinate <=> 2-Oxoglutarate. Oxalosuccinate <=> 2-Oxoglutarate + CO2 (R00268, EC 1.1.1.42). Catalysed by isocitrate dehydrogenase: HR49_06410.
2-Oxoglutarate <=> L-Glutamate. L-Glutamate + NADP+ + H2O <=> 2-Oxoglutarate + Ammonia + NADPH + H+ (R00248, EC 1.4.1.4). Catalysed by glutamate dehydrogenase (NADP+): HR49_15420.
L-Lysine <=> D-Lysine (R00460, EC 5.1.1.10). Catalysed by amino-acid racemase: HR49_14870.
Glycine <=> L-Serine. 5,10-Methylenetetrahydrofolate + Glycine + H2O <=> Tetrahydrofolate + L-Serine (R00945, EC 2.1.2.1). Catalysed by glycine hydroxymethyltransferase: HR49_21005.
Hydroxypyruvate <=> D-Glycerate. D-Glycerate + NAD+ <=> Hydroxypyruvate + NADH + H+ (R01388, EC 1.1.1.26). Catalysed by glyoxylate reductase: HR49_21785.
D-Glycerate <=> 2-Phospho-D-glycerate. D-Glycerate + ATP <=> 2-Phospho-D-glycerate + ADP (R08572, EC 2.7.1.165). Catalysed by glycerate 2-kinase: HR49_04255.
2-Phospho-D-glycerate <=> Phosphoenolpyruvate. 2-Phospho-D-glycerate <=> Phosphoenolpyruvate + H2O (R00658, EC 4.2.1.11). Catalysed by enolase 1/2/3: eno (HR49_04670).
2-(1,2-Epoxy-1,2-dihydrophenyl)acetyl-CoA <=> 2-Oxepin-2(3H)-ylideneacetyl-CoA (R09837, EC 5.3.3.18). Catalysed by 2-(1,2-epoxy-1,2-dihydrophenyl)acetyl-CoA isomerase: HR49_04295.
3-Oxo-5,6-dehydrosuberyl-CoA <=> 5-Carboxy-2-pentenoyl-CoA. 3-Oxo-5,6-dehydrosuberyl-CoA + CoA <=> 5-Carboxy-2-pentenoyl-CoA + Acetyl-CoA (R09839, EC 2.3.1.223). Catalysed by 2-(1,2-epoxy-1,2-dihydrophenyl)acetyl-CoA isomerase: HR49_04295.
(3S)-3-Hydroxyadipyl-CoA <=> 3-Oxoadipyl-CoA. (3S)-3-Hydroxyadipyl-CoA + NAD+ <=> 3-Oxoadipyl-CoA + NADH + H+ (R06941, EC 1.1.1.157, 1.1.1.35). Catalysed by 3-hydroxyacyl-CoA dehydrogenase: HR49_04950; 3-hydroxybutyryl-CoA dehydrogenase: HR49_21160.
3-Oxoadipyl-CoA <=> Succinyl-CoA. Succinyl-CoA + Acetyl-CoA <=> CoA + 3-Oxoadipyl-CoA (R00829, EC 2.3.1.16). Catalysed by acetyl-CoA acyltransferase: HR49_05040, HR49_16605.
Acetyl phosphate <=> Acetyl-CoA. Acetyl-CoA + Orthophosphate <=> CoA + Acetyl phosphate (R00230, EC 2.3.1.8). Catalysed by putative phosphotransacetylase: HR49_15580, HR49_15585.
Acetate <=> Acetyl-CoA. ATP + Acetate + CoA <=> AMP + Diphosphate + Acetyl-CoA (R00235, EC 6.2.1.1). Catalysed by acetyl-CoA synthetase: HR49_01185, HR49_06175, HR49_06305.
Formate + Tetrahydrofolate <=> 10-Formyltetrahydrofolate. Tetrahydrofolate + Formate + ATP <=> ADP + Orthophosphate + 10-Formyltetrahydrofolate (R00943, EC 6.3.4.3). Catalysed by formate--tetrahydrofolate ligase: HR49_15210.
10-Formyltetrahydrofolate <=> 5,10-Methenyltetrahydrofolate. 5,10-Methenyltetrahydrofolate + H2O <=> 10-Formyltetrahydrofolate + H+ (R01655, EC 3.5.4.9). Catalysed by methylenetetrahydrofolate dehydrogenase (NADP+) / methenyltetrahydrofolate cyclohydrolase: HR49_08920.
5,10-Methenyltetrahydrofolate <=> 5,10-Methylenetetrahydrofolate. 5,10-Methylenetetrahydrofolate + NADP+ <=> 5,10-Methenyltetrahydrofolate + NADPH (R01220, EC 1.5.1.5). Catalysed by methylenetetrahydrofolate dehydrogenase (NADP+) / methenyltetrahydrofolate cyclohydrolase: HR49_08920.
5,10-Methylenetetrahydrofolate <=> 5-Methyltetrahydrofolate. 5-Methyltetrahydrofolate + NAD+ <=> 5,10-Methylenetetrahydrofolate + NADH + H+ (R07168, EC 1.5.1.54). Catalysed by methionine synthase / methylenetetrahydrofolate reductase (NADH): HR49_03110.
(2R)-3-Sulfolactate <=> 3-Sulfopyruvate. (2R)-3-Sulfolactate + NAD+ <=> 3-Sulfopyruvate + NADH + H+ (R07136, EC 1.1.1.37). Catalysed by malate dehydrogenase: HR49_06415, HR49_15565.
L-Aspartate <=> 4-Phospho-L-aspartate. ATP + L-Aspartate <=> ADP + 4-Phospho-L-aspartate (R00480, EC 2.7.2.4). Catalysed by aspartate kinase: HR49_06720, HR49_14090.
4-Phospho-L-aspartate <=> L-Aspartate 4-semialdehyde. L-Aspartate 4-semialdehyde + Orthophosphate + NADP+ <=> 4-Phospho-L-aspartate + NADPH + H+ (R02291, EC 1.2.1.11). Catalysed by aspartate-semialdehyde dehydrogenase: HR49_18180.
Ascorbate <=> L-Ascorbate 6-phosphate. Protein N(pi)-phospho-L-histidine + Ascorbate <=> Protein histidine + L-Ascorbate 6-phosphate (R07671, EC 2.7.1.194). Catalysed by ascorbate PTS system EIIA or EIIAB component: HR49_17065; ascorbate PTS system EIIB component: HR49_17070; ascorbate PTS system EIIC component: HR49_17075.
L-Xylulose 5-phosphate <=> L-Ribulose 5-phosphate. L-Ribulose 5-phosphate <=> L-Xylulose 5-phosphate (R03244, EC 5.1.3.22). Catalysed by L-ribulose-5-phosphate 3-epimerase: HR49_21415.
3-Oxopropanoate <=> Acetyl-CoA. 3-Oxopropanoate + CoA + NAD+ <=> Acetyl-CoA + CO2 + NADH + H+ (R00705, EC 1.2.1.18, 1.2.1.27). Catalysed by malonate-semialdehyde dehydrogenase (acetylating) / methylmalonate-semialdehyde dehydrogenase: HR49_16390, HR49_19650, HR49_21460.
3-Oxopropanoate <=> Acetyl-CoA. 3-Oxopropanoate + CoA + NADP+ <=> Acetyl-CoA + CO2 + NADPH + H+ (R00706, EC 1.2.1.18). Catalysed by malonate-semialdehyde dehydrogenase (acetylating) / methylmalonate-semialdehyde dehydrogenase: HR49_16390, HR49_19650, HR49_21460.
D-Fructose 6-phosphate <=> D-Fructose 1,6-bisphosphate. ATP + D-Fructose 6-phosphate <=> ADP + D-Fructose 1,6-bisphosphate (R00756, EC 2.7.1.11). Catalysed by 6-phosphofructokinase 1: HR49_06385.
Oxaloacetate <=> Phosphoenolpyruvate. ATP + Oxaloacetate <=> ADP + Phosphoenolpyruvate + CO2 (R00341, EC 4.1.1.49). Catalysed by phosphoenolpyruvate carboxykinase (ATP): HR49_05890.
Acetaldehyde <=> Acetate. Acetaldehyde + NAD+ + H2O <=> Acetate + NADH + H+ (R00710, EC 1.2.1.3). Catalysed by aldehyde dehydrogenase (NAD+): HR49_02810, HR49_15140, HR49_19770.
Acetaldehyde <=> Acetate. Acetaldehyde + NADP+ + H2O <=> Acetate + NADPH + H+ (R00711, EC 1.2.1.-). Catalysed by aldehyde dehydrogenase: HR49_00665.

This pathway is Microbial metabolism in diverse environments - Lysinibacillus fusiformis.
KEGG pathway lfu01120
Class: Pathway map
